Valine, leucine and isoleucine degradation in an organism or community that the file does not name
Subsystem of AAA023J06_SEED_model (celawson87/reverseEcology), a genome-scale metabolic model of an organism or community that the file does not name. It holds 3 reactions and 1 gene.
The model file names no subsystems; reactions are grouped by the subsystem or pathway that their identifiers have in BiGG, VMH, KEGG or MetaCyc, so a group may be only a fragment of its pathway.

reaction | equation | compartment | EC | gene rule | PMID
L-Leucine:2-oxoglutarate aminotransferase | 2-Oxoglutarate + L-Leucine ⇌ 4MOP + L-Glutamate | cytosol_0 | 2.6.1.6 | kb|g.261661.CDS.277 | -
L-Isoleucine:2-oxoglutarate aminotransferase | 2-Oxoglutarate + L-Isoleucine ⇌ 3MOP + L-Glutamate | cytosol_0 | 2.6.1.42 | kb|g.261661.CDS.277 | -
L-Valine:2-oxoglutarate aminotransferase | 2-Oxoglutarate + L-Valine ⇌ 3-Methyl-2-oxobutanoate + L-Glutamate | cytosol_0 | 2.6.1.6 | kb|g.261661.CDS.277 | -